menaquinol-7 biosynthesis in an organism or community that the file does not name
Subsystem of Mada106 (Talon-Jost/SynCom), a genome-scale metabolic model of an organism or community that the file does not name. It holds 5 reactions and 2 genes.

1. rxn04674, EC 2.1.1.163
   S-Adenosyl-L-methionine + Demethylphylloquinone => H+ + S-Adenosyl-homocysteine + Vitamin K1  (cytosol)
   Genes: gnl_DSMZ_unitig_0_quiver_consensus_439757_440443

2. 1,4-dihydroxy-2-naphthoate octaprenyltransferase, EC 2.5.1.74
   1-4-Dihydroxy-2-naphthoate + Farnesylfarnesylgeraniol => PPi + CO2 + 2-Demethylmenaquinol 8  (cytosol)
   Genes: gnl_DSMZ_unitig_0_quiver_consensus_427684_426857

3. S-adenosylmethione:2-demthylmenaquinole methyltransferase (menaquinone 8), EC 2.1.1.163
   S-Adenosyl-L-methionine + 2-Demethylmenaquinol 8 => H+ + S-Adenosyl-homocysteine + Menaquinol 8  (cytosol)
   Genes: gnl_DSMZ_unitig_0_quiver_consensus_439757_440443

4. 1-4-dihydroxy-2-naphthoate-hexaprenyltransferase, EC 2.5.1.74
   1-4-Dihydroxy-2-naphthoate + all-trans-Hexaprenyl diphosphate => PPi + CO2 + 2-[(2E,6E,10E,14E,18E)-3,7,11,15,19,23-hexamethyltetracosa-2,6,10,14,18,22-hexaen-1-yl]naphthalene-1,4-diol  (cytosol)
   Genes: gnl_DSMZ_unitig_0_quiver_consensus_427684_426857

5. RXN-9220, EC 2.1.1.163
   S-Adenosyl-L-methionine + 2-[(2E,6E,10E,14E,18E)-3,7,11,15,19,23-hexamethyltetracosa-2,6,10,14,18,22-hexaen-1-yl]naphthalene-1,4-diol => H+ + S-Adenosyl-homocysteine + Menaquinol6  (cytosol)
   Genes: gnl_DSMZ_unitig_0_quiver_consensus_439757_440443

Genes: gnl_DSMZ_unitig_0_quiver_consensus_439757_440443, gnl_DSMZ_unitig_0_quiver_consensus_427684_426857